One subsystem of SRR9206443.asm1 (Gibbons-Lab/2021_microbiome_course_data), a genome-scale metabolic model of an organism or community that the file does not name: 3 reactions and 3 genes.
The model file names no subsystems; reactions are grouped by the subsystem or pathway that their identifiers have in BiGG, VMH, KEGG or MetaCyc, so a group may be only a fragment of its pathway.

1. Myo Inositol 1 phosphate synthase, EC 5.5.1.4
   D-Glucose 6-phosphate → 1D-myo-Inositol 1-phosphate  (cytosol)
   Genes: k141_118_15 or k141_85_17

2. 1D-myo-inositol-3-phosphate lyase (isomerizing), EC 5.5.1.4
   D-Glucose 6-phosphate ⇌ 1D-myo-Inositol 3-phosphate  (cytosol)
   Genes: k141_118_15

3. 1D-myo-Inositol 3-phosphate phosphohydrolase, EC 3.1.3.25
   H2O + 1D-myo-Inositol 3-phosphate → Myo-Inositol + Phosphate  (cytosol)
   Genes: k141_142_41

Subsystem: Inositol phosphate metabolism